Salmonella typhimurium LT2 SEED model (ModelSEED/ProjectNotebooks): Butanol Biosynthesis
Organism: Salmonella enterica subsp. enterica serovar Typhimurium str. LT2
3 reactions and 7 genes.

- (S)-3-Hydroxybutyryl-CoA ⇌ H2O + Crotonyl-CoA in the cytosol. (S)-3-Hydroxybutanoyl-CoA hydro-lyase (EC 4.2.1.17), encoded by peg.2311 or peg.3842.
- NADH + H+ + Crotonyl-CoA → NAD + Butyryl-CoA in the cytosol. Butanoyl-CoA:(acceptor) 2,3-oxidoreductase (EC 1.3.1.44), encoded by peg.299.
- Acetyl-CoA + Formate ⇌ CoA + Pyruvate in the cytosol. Acetyl-CoA:formate C-acetyltransferase (EC 2.3.1.54), encoded by peg.3131 or peg.3967 or peg.807 or peg.938.